One subsystem of athaliana (AuReMe/aureme_docker), a genome-scale metabolic model of an organism or community that the file does not name: 47 reactions and 64 genes.

- p-Coumaroyl-CoA + 3 Malonyl-CoA => Isosalipurpol + 4 CoA_c + 3 CO2_c in the cytosol. chalcone and stilbene synthase family protein (EC 2.3.1.74), encoded by O23674_AT1G02050 or Q4JNW5_AT1G02050 or Q4JNU5_AT1G02050 or Q4JNU1_AT1G02050 or Q4JNW8_AT1G02050 or Q4JNT9_AT1G02050 or Q4JNU6_AT1G02050 or Q4JNW6_AT1G02050 or Q4JNU2_AT1G02050 or Q4JNW2_AT1G02050 or Q4JNW4_AT1G02050 or Q4JNV9_AT1G02050 or P13114_AT5G13930 or Q460R0_AT5G13930 or Q460R8_AT5G13930 or Q460R2_AT5G13930 or Q460S8_AT5G13930 or Q5FBU9_AT5G13930 or Q5FBU5_AT5G13930 or Q5FBU6_AT5G13930 or Q460Q4_AT5G13930 or Q460S2_AT5G13930 or Q460R3_AT5G13930 or Q460T2_AT5G13930 or Q460Q3_AT5G13930 or Q6WSE5_AT5G13930 or Q5FBU7_AT5G13930 or Q5FBU8_AT5G13930 or Q5FBV0_AT5G13930 or Q9SAU4_AT5G13930.
- Naringenin + 2-Oxoglutarate_c + Oxygen_c => Dihydrokaempferol + Succinate_c + CO2_c in the cytosol. naringenin 3-dioxygenase / flavanone 3-hydroxylase (F3H) (EC 1.14.11.9), encoded by Q9S818_AT3G51240 or F4J3A5_AT3G51240 or Q5DWW0_AT3G51240 or Q5DWW1_AT3G51240.
- Dihydrokaempferol + NADPH + H+_c => cis-3,4-Leucopelargonidin + NADP+ in the cytosol. dihydroflavonol 4-reductase (dihydrokaempferol 4-reductase) (DFR) (EC 1.1.1.219), encoded by P51102_AT5G42800 or B1GV15_AT5G42800 or Q56XQ1_AT5G42800 or Q5DWV7_AT5G42800 or Q5DWV8_AT5G42800 or B1GV28_AT5G42800.
- cis-3,4-Leucopelargonidin + 2-Oxoglutarate_c + Oxygen_c => Pelargonidin + Succinate_c + CO2_c + 2 H2O_c in the cytosol. leucoanthocyanidin dioxygenase, putative / anthocyanidin synthase, putative (EC 1.14.11.19), encoded by O82737_AT4G22870 or F4JMN7_AT4G22870 or Q96323_AT4G22880 or Q0WWD6_AT4G22880 or Q84KJ1_AT4G22880 or Q84KJ0_AT4G22880.
- Pelargonidin + UDP-glucose => Pelargonidin 3-O-glucoside + UDP in the cytosol. UDP-glucoronosyl/UDP-glucosyl transferase family protein (EC 2.4.1.115), no gene assigned.
- Pelargonidin + 2 NADP+ => (-)-Epiafzelechin + 2 NADPH + H+_c in the cytosol. dihydroflavonol 4-reductase (dihydrokaempferol 4-reductase) family (BAN) (EC 1.3.1.77), encoded by Q9SEV0_AT1G61720.
- Naringenin + NADPH + H+_c + Oxygen_c => Eriodictyol + NADP+ + H2O_c in the cytosol. cytochrome P450 75A5 / flavonoid 3'-monooxygenase / flavonoid 3'-hydroxylase (F3'H) (F3'5'H) (TT7) (EC 1.14.13.88), no gene assigned.
- Eriodictyol + 2-Oxoglutarate_c + Oxygen_c => Taxifolin + Succinate_c + CO2_c in the cytosol. naringenin 3-dioxygenase / flavanone 3-hydroxylase (F3H) (EC 1.14.11.9), encoded by Q9S818_AT3G51240 or F4J3A5_AT3G51240 or Q5DWW0_AT3G51240 or Q5DWW1_AT3G51240.
- Taxifolin + 2-Oxoglutarate_c + Oxygen_c => Quercetin + Succinate_c + CO2_c + H2O_c in the cytosol. flavonol synthase 1 (FLS1) (EC 1.14.11.23), encoded by Q96330_AT5G08640 or B1GV57_AT5G08640 or Q9FFQ5_AT5G63590.
- S-Adenosyl-L-methionine + Quercetin => S-Adenosyl-L-homocysteine + 3',4',5,7-Tetrahydroxy-3-methoxyflavone in the cytosol. O-methyltransferase 1 (EC 2.1.1.76), encoded by Q9FK25_AT5G54160.
- UDP-glucose + Quercetin => UDP + Quercetin 3-O-glucoside in the cytosol. UDP-glucoronosyl/UDP-glucosyl transferase family protein (EC 2.4.1.91), encoded by Q9LFJ8_AT5G17050 or W8PUE7_AT5G17050.
- Taxifolin + NADPH => Leucocyanidin + NADP+ in the cytosol. dihydroflavonol 4-reductase (dihydrokaempferol 4-reductase) (DFR) (EC 1.1.1.219), encoded by P51102_AT5G42800 or B1GV15_AT5G42800 or Q56XQ1_AT5G42800 or Q5DWV7_AT5G42800 or Q5DWV8_AT5G42800 or B1GV28_AT5G42800.
- Leucocyanidin + 2-Oxoglutarate_c + Oxygen_c => Cyanidin + Succinate_c + CO2_c + 2 H2O_c in the cytosol. leucoanthocyanidin dioxygenase, putative / anthocyanidin synthase, putative (EC 1.14.11.19), encoded by O82737_AT4G22870 or F4JMN7_AT4G22870 or Q96323_AT4G22880 or Q0WWD6_AT4G22880 or Q84KJ1_AT4G22880 or Q84KJ0_AT4G22880.
- Cyanidin + UDP-glucose => Cyanidin 3-O-glucoside + UDP in the cytosol. UDP-glucoronosyl/UDP-glucosyl transferase family protein (EC 2.4.1.115), no gene assigned.
- Cyanidin + 2 NADP+ => (-)-Epicatechin + 2 NADPH + H+_c in the cytosol. dihydroflavonol 4-reductase (dihydrokaempferol 4-reductase) family (BAN) (EC 1.3.1.77), encoded by Q9SEV0_AT1G61720.
- Eriodictyol + NADPH + H+_c => cis-3,4-leucopelargonidin:NADP+ 4-oxidoreductase; Luteoforol + NADP+ in the cytosol. dihydroflavonol 4-reductase (dihydrokaempferol 4-reductase) (DFR) (EC 1.1.1.234), no gene assigned.
- Dihydromyricetin + NADPH + H+_c => Leucodelphinidin + NADP+ in the cytosol. dihydroflavonol 4-reductase (dihydrokaempferol 4-reductase) (DFR) (EC 1.1.1.219), encoded by P51102_AT5G42800 or B1GV15_AT5G42800 or Q56XQ1_AT5G42800 or Q5DWV7_AT5G42800 or Q5DWV8_AT5G42800 or B1GV28_AT5G42800.
- Leucodelphinidin + 2-Oxoglutarate_c + Oxygen_c => Delphinidin + Succinate_c + CO2_c + 2 H2O_c in the cytosol. leucoanthocyanidin dioxygenase, putative / anthocyanidin synthase, putative (EC 1.14.11.19), encoded by O82737_AT4G22870 or F4JMN7_AT4G22870 or Q96323_AT4G22880 or Q0WWD6_AT4G22880 or Q84KJ1_AT4G22880 or Q84KJ0_AT4G22880.
- Delphinidin + UDP-glucose => Delphinidin 3-O-glucoside + UDP in the cytosol. UDP-glucoronosyl/UDP-glucosyl transferase family protein (EC 2.4.1.115), no gene assigned.
- Delphinidin + 2 NADP+ => (-)-Epigallocatechin + 2 NADPH + H+_c in the cytosol. dihydroflavonol 4-reductase (dihydrokaempferol 4-reductase) family (BAN) (EC 1.3.1.77), encoded by Q9SEV0_AT1G61720.
- Apigenin + NADPH + H+_c + Oxygen_c => Luteolin + NADP+ + H2O_c in the cytosol. cytochrome P450 75A5 / flavonoid 3'-monooxygenase / flavonoid 3'-hydroxylase (F3'H) (F3'5'H) (TT7) (EC 1.14.13.21), encoded by Q9SD85_AT5G07990 or Q9M536_AT5G07990.
- Kaempferol + NADPH + H+_c + Oxygen_c => Quercetin + NADP+ + H2O_c in the cytosol. cytochrome P450 75A5 / flavonoid 3'-monooxygenase / flavonoid 3'-hydroxylase (F3'H) (F3'5'H) (TT7) (EC 1.14.13.21), encoded by Q9SD85_AT5G07990 or Q9M536_AT5G07990.
- Naringenin + NADPH + H+_c => Apiforol + NADP+ in the cytosol. dihydroflavonol 4-reductase (dihydrokaempferol 4-reductase) (DFR) (EC 1.1.1.234), no gene assigned.
- Liquiritigenin + NADPH + H+_c + Oxygen_c => Butin + NADP+ + H2O_c in the cytosol. TT7 (TRANSPARENT TESTA 7); flavonoid 3'-monooxygenase/ oxygen binding (EC 1.14.13.21), encoded by Q9SD85_AT5G07990 or Q9M536_AT5G07990.
- Butin + 2-Oxoglutarate_c + Oxygen_c => Fustin + Succinate_c + CO2_c in the cytosol. F3H (TRANSPARENT TESTA 6); naringenin 3-dioxygenase (EC 1.14.11.9), encoded by Q9S818_AT3G51240 or F4J3A5_AT3G51240 or Q5DWW0_AT3G51240 or Q5DWW1_AT3G51240.
- Fustin + NADPH + H+_c => Fisetinidol-4beta-ol + NADP+ in the cytosol. DFR (DIHYDROFLAVONOL 4-REDUCTASE); dihydrokaempferol 4-reductase (EC 1.1.1.219), encoded by P51102_AT5G42800 or B1GV15_AT5G42800 or Q56XQ1_AT5G42800 or Q5DWV7_AT5G42800 or Q5DWV8_AT5G42800 or B1GV28_AT5G42800.
- Garbanzol + NADPH + H+_c + Oxygen_c => Fustin + NADP+ + H2O_c in the cytosol. TT7 (TRANSPARENT TESTA 7); flavonoid 3'-monooxygenase/ oxygen binding (EC 1.14.13.21), encoded by Q9SD85_AT5G07990 or Q9M536_AT5G07990.
- Garbanzol + NADPH + H+_c => 5-Deoxyleucopelargonidin + NADP+ in the cytosol. DFR (DIHYDROFLAVONOL 4-REDUCTASE); dihydrokaempferol 4-reductase (EC 1.1.1.219), encoded by P51102_AT5G42800 or B1GV15_AT5G42800 or Q56XQ1_AT5G42800 or Q5DWV7_AT5G42800 or Q5DWV8_AT5G42800 or B1GV28_AT5G42800.
- Leucocyanidin + 2-Oxoglutarate_c + Oxygen_c => Taxifolin + Succinate_c + CO2_c + H2O_c in the cytosol. leucoanthocyanidin dioxygenase, putative / anthocyanidin synthase, putative (EC 1.14.11.19), encoded by O82737_AT4G22870 or F4JMN7_AT4G22870 or Q96323_AT4G22880 or Q0WWD6_AT4G22880 or Q84KJ1_AT4G22880 or Q84KJ0_AT4G22880.
- cis-3,4-Leucopelargonidin + 2-Oxoglutarate_c + Oxygen_c => Dihydrokaempferol + Succinate_c + CO2_c + H2O_c in the cytosol. leucoanthocyanidin dioxygenase, putative / anthocyanidin synthase, putative (EC 1.14.11.19), encoded by O82737_AT4G22870 or F4JMN7_AT4G22870 or Q96323_AT4G22880 or Q0WWD6_AT4G22880 or Q84KJ1_AT4G22880 or Q84KJ0_AT4G22880.
- Dihydrokaempferol + Oxygen_c + NADPH => Taxifolin + NADP+ + H2O_c in the cytosol. cytochrome P450 75A5 / flavonoid 3'-monooxygenase / flavonoid 3'-hydroxylase (F3'H) (F3'5'H) (TT7) (EC 1.14.13.88), no gene assigned.
- Dihydrokaempferol + 2-Oxoglutarate_c + Oxygen_c => Kaempferol + Succinate_c + CO2_c + H2O_c in the cytosol. flavonol synthase 1 (FLS1) (EC 1.14.11.23), encoded by Q96330_AT5G08640 or B1GV57_AT5G08640 or Q9FFQ5_AT5G63590.
- S-Adenosyl-L-methionine + Kaempferol => S-Adenosyl-L-homocysteine + 3-Methoxyapigenin in the cytosol. O-methyltransferase 1 (EC 2.1.1.76), encoded by Q9FK25_AT5G54160.
- Kaempferol + UDP-glucose => Kaempferol 3-O-glucoside + UDP in the cytosol. UDP-glucoronosyl/UDP-glucosyl transferase family protein (EC 2.4.1.91), encoded by Q9LFJ8_AT5G17050 or W8PUE7_AT5G17050.
- Naringenin => Isosalipurpol in the cytosol. chalcone-flavanone isomerase / chalcone isomerase (CHI) (EC 5.5.1.6), encoded by P41088_AT3G55120 or Q5DWV9_AT3G55120 or Q9FKW3_AT5G66220.
- Pentahydroxyflavanone + 2-Oxoglutarate_c + Oxygen_c => Dihydromyricetin + Succinate_c + CO2_c in the cytosol. naringenin 3-dioxygenase / flavanone 3-hydroxylase (F3H) (EC 1.14.11.9), encoded by Q9S818_AT3G51240 or F4J3A5_AT3G51240 or Q5DWW0_AT3G51240 or Q5DWW1_AT3G51240.
- Dihydromyricetin + 2-Oxoglutarate_c + Oxygen_c => Myricetin + Succinate_c + CO2_c + H2O_c in the cytosol. flavonol synthase 1 (FLS1) (EC 1.14.11.23), encoded by Q96330_AT5G08640 or B1GV57_AT5G08640 or Q9FFQ5_AT5G63590.
- p-Coumaroyl-CoA => Isoliquiritigenin in the cytosol. chalcone and stilbene synthase family protein (EC 1.3.1.-), encoded by Q9CA67_AT1G74470 or P52577_AT1G75280 or A0A0B7FS78_AT1G75280 or A0A0B7G3P8_AT1G75280 or Q9M2U2_AT3G55360 or Q9SVP6_AT4G13660.
- Isoliquiritigenin <=> Liquiritigenin in the cytosol. chalcone-flavanone isomerase / chalcone isomerase (CHI) (EC 5.5.1.6), encoded by P41088_AT3G55120 or Q5DWV9_AT3G55120 or Q9FKW3_AT5G66220.
- Liquiritigenin + 2-Oxoglutarate_c + Oxygen_c => Garbanzol + Succinate_c + CO2_c in the cytosol. F3H (TRANSPARENT TESTA 6); naringenin 3-dioxygenase (EC 1.14.11.9), encoded by Q9S818_AT3G51240 or F4J3A5_AT3G51240 or Q5DWW0_AT3G51240 or Q5DWW1_AT3G51240.
- Cinnamoyl-CoA + 3 Malonyl-CoA => Pinocembrin chalcone + 4 CoA_c + 3 CO2_c in the cytosol. chalcone and stilbene synthase family protein (EC 2.3.1.74), encoded by O23674_AT1G02050 or Q4JNW5_AT1G02050 or Q4JNU5_AT1G02050 or Q4JNU1_AT1G02050 or Q4JNW8_AT1G02050 or Q4JNT9_AT1G02050 or Q4JNU6_AT1G02050 or Q4JNW6_AT1G02050 or Q4JNU2_AT1G02050 or Q4JNW2_AT1G02050 or Q4JNW4_AT1G02050 or Q4JNV9_AT1G02050 or P13114_AT5G13930 or Q460R0_AT5G13930 or Q460R8_AT5G13930 or Q460R2_AT5G13930 or Q460S8_AT5G13930 or Q5FBU9_AT5G13930 or Q5FBU5_AT5G13930 or Q5FBU6_AT5G13930 or Q460Q4_AT5G13930 or Q460S2_AT5G13930 or Q460R3_AT5G13930 or Q460T2_AT5G13930 or Q460Q3_AT5G13930 or Q6WSE5_AT5G13930 or Q5FBU7_AT5G13930 or Q5FBU8_AT5G13930 or Q5FBV0_AT5G13930 or Q9SAU4_AT5G13930.
- Pinocembrin chalcone => Pinocembrin in the cytosol. A11/CFI/TT5 (TRANSPARENT TESTA 5); chalcone isomerase (EC 5.5.1.6), encoded by P41088_AT3G55120 or Q5DWV9_AT3G55120 or Q9FKW3_AT5G66220.
- Pinocembrin + 2-Oxoglutarate_c + Oxygen_c => Pinobanksin + Succinate_c + CO2_c in the cytosol. F3H (TRANSPARENT TESTA 6); naringenin 3-dioxygenase (EC 1.14.11.9), encoded by Q9S818_AT3G51240 or F4J3A5_AT3G51240 or Q5DWW0_AT3G51240 or Q5DWW1_AT3G51240.
- Pinobanksin + 2-Oxoglutarate_c + Oxygen_c => Galangin + Succinate_c + CO2_c + H2O_c in the cytosol. FLS (FLAVONOL SYNTHASE) (EC 1.14.11.23), encoded by Q96330_AT5G08640 or B1GV57_AT5G08640 or Q9FFQ5_AT5G63590.
- Caffeoyl-CoA + 3 Malonyl-CoA => Eriodictyol chalcone + 4 CoA_c + 3 CO2_c in the cytosol. chalcone and stilbene synthase family protein (EC 2.3.1.74), encoded by O23674_AT1G02050 or Q4JNW5_AT1G02050 or Q4JNU5_AT1G02050 or Q4JNU1_AT1G02050 or Q4JNW8_AT1G02050 or Q4JNT9_AT1G02050 or Q4JNU6_AT1G02050 or Q4JNW6_AT1G02050 or Q4JNU2_AT1G02050 or Q4JNW2_AT1G02050 or Q4JNW4_AT1G02050 or Q4JNV9_AT1G02050 or P13114_AT5G13930 or Q460R0_AT5G13930 or Q460R8_AT5G13930 or Q460R2_AT5G13930 or Q460S8_AT5G13930 or Q5FBU9_AT5G13930 or Q5FBU5_AT5G13930 or Q5FBU6_AT5G13930 or Q460Q4_AT5G13930 or Q460S2_AT5G13930 or Q460R3_AT5G13930 or Q460T2_AT5G13930 or Q460Q3_AT5G13930 or Q6WSE5_AT5G13930 or Q5FBU7_AT5G13930 or Q5FBU8_AT5G13930 or Q5FBV0_AT5G13930 or Q9SAU4_AT5G13930.
- Feruloyl-CoA + 3 Malonyl-CoA => Homoeriodictyol chalcone + 4 CoA_c + 3 CO2_c in the cytosol. chalcone and stilbene synthase family protein (EC 2.3.1.74), encoded by O23674_AT1G02050 or Q4JNW5_AT1G02050 or Q4JNU5_AT1G02050 or Q4JNU1_AT1G02050 or Q4JNW8_AT1G02050 or Q4JNT9_AT1G02050 or Q4JNU6_AT1G02050 or Q4JNW6_AT1G02050 or Q4JNU2_AT1G02050 or Q4JNW2_AT1G02050 or Q4JNW4_AT1G02050 or Q4JNV9_AT1G02050 or P13114_AT5G13930 or Q460R0_AT5G13930 or Q460R8_AT5G13930 or Q460R2_AT5G13930 or Q460S8_AT5G13930 or Q5FBU9_AT5G13930 or Q5FBU5_AT5G13930 or Q5FBU6_AT5G13930 or Q460Q4_AT5G13930 or Q460S2_AT5G13930 or Q460R3_AT5G13930 or Q460T2_AT5G13930 or Q460Q3_AT5G13930 or Q6WSE5_AT5G13930 or Q5FBU7_AT5G13930 or Q5FBU8_AT5G13930 or Q5FBV0_AT5G13930 or Q9SAU4_AT5G13930.
- Butein => Butin in the cytosol. A11/CFI/TT5 (TRANSPARENT TESTA 5); chalcone isomerase (EC 5.5.1.6), encoded by P41088_AT3G55120 or Q5DWV9_AT3G55120 or Q9FKW3_AT5G66220.

Genes: O23674_AT1G02050, Q4JNW5_AT1G02050, Q4JNU5_AT1G02050, Q4JNU1_AT1G02050, Q4JNW8_AT1G02050, Q4JNT9_AT1G02050, Q4JNU6_AT1G02050, Q4JNW6_AT1G02050, Q4JNU2_AT1G02050, Q4JNW2_AT1G02050, Q4JNW4_AT1G02050, Q4JNV9_AT1G02050, P13114_AT5G13930, Q460R0_AT5G13930, Q460R8_AT5G13930, Q460R2_AT5G13930, Q460S8_AT5G13930, Q5FBU9_AT5G13930, Q5FBU5_AT5G13930, Q5FBU6_AT5G13930, Q460Q4_AT5G13930, Q460S2_AT5G13930, Q460R3_AT5G13930, Q460T2_AT5G13930, Q460Q3_AT5G13930, Q6WSE5_AT5G13930, Q5FBU7_AT5G13930, Q5FBU8_AT5G13930, Q5FBV0_AT5G13930, Q9SAU4_AT5G13930, Q9FK25_AT5G54160, Q9LFJ8_AT5G17050, W8PUE7_AT5G17050, Q96330_AT5G08640, B1GV57_AT5G08640, Q9FFQ5_AT5G63590, Q9S818_AT3G51240, F4J3A5_AT3G51240, Q5DWW0_AT3G51240, Q5DWW1_AT3G51240, P41088_AT3G55120, Q5DWV9_AT3G55120, Q9FKW3_AT5G66220, P51102_AT5G42800, B1GV15_AT5G42800, Q56XQ1_AT5G42800, Q5DWV7_AT5G42800, Q5DWV8_AT5G42800, B1GV28_AT5G42800, O82737_AT4G22870, F4JMN7_AT4G22870, Q96323_AT4G22880, Q0WWD6_AT4G22880, Q84KJ1_AT4G22880, Q84KJ0_AT4G22880, Q9SD85_AT5G07990, Q9M536_AT5G07990, Q9SEV0_AT1G61720, Q9CA67_AT1G74470, P52577_AT1G75280, A0A0B7FS78_AT1G75280, A0A0B7G3P8_AT1G75280, Q9M2U2_AT3G55360, Q9SVP6_AT4G13660

Subsystem: Flavonoid biosynthesis